One subsystem of AGORA2 Streptococcus oralis SK1074, a genome-scale metabolic model of Streptococcus oralis SK1074, version 2.01: 11 reactions and 12 genes.

- L-aspartate + ATP → 4-Phospho-L-aspartate + ADP in the cytosol. aspartate kinase, irreversible, encoded by 1095738.3.466.peg.
- L-Aspartate 4-semialdehyde + NADP+ + phosphate ⇌ 4-Phospho-L-aspartate + H+ + NADPH in the cytosol. aspartate-semialdehyde dehydrogenase (EC 1.2.1.11), encoded by 1095738.3.949_2.peg.
- Choline + NAD+ → betaine aldehyde + H+ + NADH in the cytosol. choline dehydrogenase (EC 1.1.1.-, 1.1.1.1), encoded by HMPREF1047_RS10440 or HMPREF1047_RS03895.
- S-Aminomethyldihydrolipoylprotein + 5,6,7,8-Tetrahydrofolate → Dihydrolipolprotein + 5,10-Methylenetetrahydrofolate + Ammonium in the cytosol. glycine cleavage complex (EC 2.1.2.10), encoded by WP_000717495.1 or HMPREF1047_RS10250.
- L-serine + 5,6,7,8-Tetrahydrofolate ⇌ Glycine + H2O + 5,10-Methylenetetrahydrofolate in the cytosol. Glycine Hydroxymethyltransferase, Reversible (EC 2.1.2.1), encoded by 1095738.3.959.peg.
- L-homoserine + NAD+ ⇌ L-Aspartate 4-semialdehyde + H+ + NADH in the cytosol. homoserine dehydrogenase (NADH) (EC 1.1.1.3), encoded by 1095738.3.1149.peg.
- L-homoserine + NADP+ ⇌ L-Aspartate 4-semialdehyde + H+ + NADPH in the cytosol. homoserine dehydrogenase (NADPH) (EC 1.1.1.3), encoded by 1095738.3.1149.peg.
- ATP + L-homoserine → ADP + H+ + O-phosphonato-L-homoserine(2-) in the cytosol. homoserine kinase (EC 2.7.1.39), encoded by 1095738.3.1150_6.peg.
- H2O + O-phosphonato-L-homoserine(2-) → phosphate + L-threonine in the cytosol. Threonine Synthase (EC 4.2.3.1), encoded by 1095738.3.1641.peg.
- L-threonine → 2-Oxobutanoate + Ammonium in the cytosol. L-Threonine Deaminase (EC 4.3.1.19), encoded by 1095738.3.393_1.peg.
- H2O + O-Phospho-L-serine → phosphate + L-serine in the cytosol. Phosphoserine Phosphatase (L-Serine) (EC 3.1.3.3), encoded by 1095738.3.1023_4.peg.

Subsystem: Glycine, serine, alanine, and threonine metabolism